Cardiolipin Biosynthesis CL(20:2(11Z,14Z)/20:4(5Z,8Z,11Z,14Z)/18:0/16:0) (SMP0250150)

Organism: Homo sapiens
Category: Metabolite Pathway / Metabolic

Description:
Cardiolipin (CL) is an important component of the inner mitochondrial membrane where it constitutes about 20% of the total lipid composition. It is essential for the optimal function of numerous enzymes that are involved in mitochondrial energy metabolism (Wikipedia). Cardiolipin biosynthesis occurs mainly in the mitochondria, but there also exists an alternative synthesis route for CDP-diacylglycerol that takes place in the endoplasmic reticulum. This second route may supplement this pathway. All membrane-localized enzymes are coloured dark green in the image. First, dihydroxyacetone phosphate (or glycerone phosphate) from glycolysis is used by the cytosolic enzyme glycerol-3-phosphate dehydrogenase [NAD(+)] to synthesize sn-glycerol 3-phosphate. Second, the mitochondrial outer membrane enzyme glycerol-3-phosphate acyltransferase esterifies an acyl-group to the sn-1 position of sn-glycerol 3-phosphate to form 1-acyl-sn-glycerol 3-phosphate (lysophosphatidic acid or LPA). Third, the enzyme 1-acyl-sn-glycerol-3-phosphate acyltransferase converts LPA into phosphatidic acid (PA or 1,2-diacyl-sn-glycerol 3-phosphate) by esterifying an acyl-group to the sn-2 position of the glycerol backbone. PA is then transferred to the inner mitochondrial membrane to continue cardiolipin synthesis. Fourth, magnesium-dependent phosphatidate cytidylyltransferase catalyzes the conversion of PA into CDP-diacylglycerol. Fifth, CDP-diacylglycerol--glycerol-3-phosphate 3-phosphatidyltransferase synthesizes phosphatidylglycerophosphate (PGP). Sixth, phosphatidylglycerophosphatase and protein-tyrosine phosphatase dephosphorylates PGP to form phosphatidylglycerol (PG). Last, cardiolipin synthase catalyzes the synthesis of cardiolipin by transferring a phosphatidyl group from a second CDP-diacylglycerol to PG. It requires a divalent metal cation cofactor.

Proteins:
Glycerol-3-phosphate dehydrogenase [NAD(+)], cytoplasmic (GPD1, P21695); 1-Acyl-sn-glycerol-3-phosphate acyltransferase epsilon (AGPAT5, Q9NUQ2); Phosphatidate cytidylyltransferase 2 (CDS2, O95674); CDP-diacylglycerol--glycerol-3-phosphate 3-phosphatidyltransferase, mitochondrial (PGS1, Q32NB8); Phosphatidylglycerophosphatase and protein-tyrosine phosphatase 1 (PTPMT1, Q8WUK0); Cardiolipin synthase (CRLS1, Q9UJA2); Glycerol-3-phosphate acyltransferase

Genes in the diagram:
GPAM

Metabolites:
Arachidonyl-CoA; CDP-DG(18:0/16:0); Coenzyme A; Cytidine monophosphate; Cytidine triphosphate; Dihydroxyacetone phosphate; Eicosadienoyl-CoA; Glycerol 3-phosphate; Hydrogen Ion; LysoPA(20:2(11Z,14Z)/0:0); NAD; NADH; PA(20:2(11Z,14Z)/20:4(5Z,8Z,11Z,14Z)); PG(16:0/16:0); Phosphate; Pyrophosphate; Water

Reactions among these elements:
1. Dihydroxyacetone phosphate + NADH => Glycerol 3-phosphate + NAD; enzyme: Glycerol-3-phosphate dehydrogenase [NAD(+)], cytoplasmic (GPD1)
2. Eicosadienoyl-CoA + Glycerol 3-phosphate => Coenzyme A + LysoPA(20:2(11Z,14Z)/0:0); enzyme: Glycerol-3-phosphate acyltransferase (GPAM)
3. LysoPA(20:2(11Z,14Z)/0:0) + Arachidonyl-CoA => Coenzyme A + PA(20:2(11Z,14Z)/20:4(5Z,8Z,11Z,14Z)); enzyme: 1-Acyl-sn-glycerol-3-phosphate acyltransferase epsilon

References:
PMID 16678169, PMID 21173190, PMID 22409430, PMID 18238778, PMID 24549054, PMID 7772607, PMID 14702039, PMID 17974005